Fatty acid elongation in Neisseria gonorrhoeae TCDC-NG08107
Subsystem of 940296.3 (emmamglass/PATHGENN), a genome-scale metabolic model of Neisseria gonorrhoeae TCDC-NG08107. It holds 7 reactions and 1 gene.
The model file names no subsystems; reactions are grouped by the subsystem or pathway that their identifiers have in BiGG, VMH, KEGG or MetaCyc, so a group may be only a fragment of its pathway.
Identifiers like dex:HWD60_13890 are KEGG genes, often of other species, which seem to stand in for this genome's matching genes.

1. Enoyl-Coa Hydratase (C8:0), EC 4.2.1.17, 4.2.1.74
   (S)-Hydroxyoctanoyl-CoA ⇌ H2O + (2E)-Octenoyl-CoA  (cytosol)
   Genes: dex:HWD60_13890

2. Enoyl-Coa Hydratase (C6:0), EC 4.2.1.-, 4.2.1.17, 4.2.1.74
   (S)-Hydroxyhexanoyl-CoA ⇌ H2O + (2E)-Hexenoyl-CoA  (cytosol)
   Genes: dex:HWD60_13890

3. Enoyl-Coa Hydratase (C14:0), EC 4.2.1.17, 4.2.1.74
   (S)-3-Hydroxytetradecanoyl-CoA ⇌ H2O + (2E)-Tetradecenoyl-CoA  (cytosol)
   Genes: dex:HWD60_13890

4. Enoyl-Coa Hydratase (C12:0), EC 4.2.1.17, 4.2.1.74
   (S)-3-Hydroxydodecanoyl-CoA ⇌ H2O + (2E)-Dodecenoyl-CoA  (cytosol)
   Genes: dex:HWD60_13890

5. Enoyl-Coa Hydratase (C10:0), EC 4.2.1.17, 4.2.1.74
   (S)-Hydroxydecanoyl-CoA ⇌ H2O + (2E)-Decenoyl-CoA  (cytosol)
   Genes: dex:HWD60_13890

6. (3S)-3-Hydroxyacyl-CoA hydro-lyase, EC 4.2.1.-, 4.2.1.134, 4.2.1.17
   (S)-3-Hydroxyacyl-CoA ⇌ trans-2-Enoyl-CoA + H2O  (cytosol)
   Genes: dex:HWD60_13890

7. Enoyl-Coa Hydratase (C16:0), EC 4.2.1.17, 4.2.1.74
   (S)-3-Hydroxyhexadecanoyl-CoA ⇌ H2O + (2E)-Hexadecenoyl-CoA  (cytosol)
   Genes: dex:HWD60_13890